One subsystem of Path2Models BMID000000142033, a genome-scale metabolic model of Lactobacillus delbrueckii subsp. bulgaricus (strain ATCC 11842 / DSM 20081): 17 reactions and 15 genes.
The model assigns no subsystems; reactions are grouped by the KEGG pathway of their KEGG reaction, so a group may be only a fragment of its pathway. Arrows are two-way because the pipeline did not curate directions.

1. D-fructose-1,6-bisphosphate D-glyceraldehyde-3-phosphate-lyase (glycerone-phosphate-forming), EC 4.1.2.13
   D-fructofuranose 1,6-bisphosphate(4-) <=> D-glyceraldehyde 3-phosphate + glycerone phosphate  (intracellular)
   Genes: Ldb1544

2. D-glyceraldehyde 3-phosphate:NADP+ oxidoreductase, EC 1.2.1.9
   H2O + NADP(+) + D-glyceraldehyde 3-phosphate <=> 2 H(+) + 3-phospho-D-glycerate + NADPH  (intracellular)
   Genes: Ldb1179

3. D-Xylulose 5-phosphate D-glyceraldehyde-3-phosphate-lyase (adding phosphate; acetyl-phosphate-forming), EC 4.1.2.22, 4.1.2.9
   H2O + acetyl phosphate(2-) + D-glyceraldehyde 3-phosphate <=> D-xylulose 5-phosphate(2-) + phosphate  (intracellular)
   Genes: Ldb0534

4. D-Ribulose-5-phosphate 3-epimerase, EC 5.1.3.1
   D-xylulose 5-phosphate(2-) <=> D-ribulose 5-phosphate(2-)  (intracellular)
   Genes: Ldb0530

5. D-ribose-5-phosphate aldose-ketose-isomerase, EC 5.3.1.20, 5.3.1.6
   D-ribulose 5-phosphate(2-) <=> D-ribose 5-phosphate  (intracellular)
   Genes: Ldb0531

6. ATP:D-ribose-5-phosphate diphosphotransferase, EC 2.7.6.1
   H(+) + AMP + 5-phosphoribosyl diphosphate <=> ATP + D-ribose 5-phosphate  (intracellular)
   Genes: Ldb0180 or Ldb0350

7. ATP:D-ribose 5-phosphotransferase, EC 2.7.1.15
   H(+) + ADP + D-ribose 5-phosphate <=> ATP + beta-D-ribose  (intracellular)
   Genes: Ldb0529

8. D-Ribose 1,5-phosphomutase, EC 5.4.2.2, 5.4.2.7
   alpha-D-ribose 1-phosphate(2-) <=> D-ribose 5-phosphate  (intracellular)
   Genes: Ldb1773

9. 6-phospho-D-gluconate:NADP+ 2-oxidoreductase (decarboxylating), EC 1.1.1.-, 1.1.1.44
   CO(2) + D-ribulose 5-phosphate(2-) + NADPH <=> 6-phosphonatooxy-D-gluconate + NADP(+)  (intracellular)
   Genes: Ldb2212

10. 6-Phospho-D-glucono-1,5-lactone lactonohydrolase, EC 3.1.1.31
   H2O + 6-O-phosphono-D-glucono-1,5-lactone <=> H(+) + 6-phosphonatooxy-D-gluconate  (intracellular)
   Genes: Ldb0588

11. D-glucose-6-phosphate:NADP+ 1-oxidoreductase, EC 1.1.1.49
   H(+) + 6-O-phosphono-D-glucono-1,5-lactone + NADPH <=> NADP(+) + beta-D-glucose 6-phosphate(2-)  (intracellular)
   Genes: Ldb1611

12. alpha-D-Glucose 6-phosphate ketol-isomerase, EC 5.1.3.15, 5.3.1.9
   alpha-D-glucose 6-phosphate(2-) <=> beta-D-glucose 6-phosphate(2-)  (intracellular)
   Genes: Ldb0692

13. ATP:D-fructose-6-phosphate 1-phosphotransferase, EC 2.7.1.11
   H(+) + D-fructofuranose 1,6-bisphosphate(4-) + ADP <=> ATP + beta-D-fructofuranose 6-phosphate(2-)  (intracellular)
   Genes: Ldb0838 or Ldb1772

14. alpha-D-Glucose 6-phosphate ketol-isomerase, EC 5.3.1.9
   beta-D-fructofuranose 6-phosphate(2-) <=> alpha-D-glucose 6-phosphate(2-)  (intracellular)
   Genes: Ldb0692

15. D-Fructose-1,6-bisphosphate 1-phosphohydrolase, EC 3.1.3.11
   H2O + D-fructofuranose 1,6-bisphosphate(4-) <=> beta-D-fructofuranose 6-phosphate(2-) + phosphate  (intracellular)
   Genes: Ldb0838 or Ldb1772

16. ADP:D-fructose-6-phosphate 1-phosphotransferase, EC 2.7.1.146
   H(+) + AMP + D-fructofuranose 1,6-bisphosphate(4-) <=> ADP + beta-D-fructofuranose 6-phosphate(2-)  (intracellular)
   Genes: Ldb0838 or Ldb1772

17. R02750, EC 2.7.1.15
   H(+) + 2-deoxy-D-ribofuranose 5-phosphate(2-) + ADP <=> ATP + Deoxyribose  (intracellular)
   Genes: Ldb0529

Genes: Ldb1544, Ldb0838, Ldb1772, Ldb0692, Ldb1179, Ldb0529, Ldb0180, Ldb0350, Ldb0531, Ldb0530, Ldb2212, Ldb0588, Ldb1611, Ldb1773, Ldb0534

Subsystem: Pentose phosphate pathway